Fructose and mannose metabolism in Leptospira biflexa serovar Patoc (strain Patoc 1 / ATCC 23582 / Paris)
Subsystem of Path2Models BMID000000140382, a genome-scale metabolic model of Leptospira biflexa serovar Patoc (strain Patoc 1 / ATCC 23582 / Paris). It holds 13 reactions and 11 genes.
The model assigns no subsystems; reactions are grouped by the KEGG pathway of their KEGG reaction, so a group may be only a fragment of its pathway. Arrows are two-way because the pipeline did not curate directions.

reaction | equation | compartment | EC | gene rule | PMID
D-fructose-1,6-bisphosphate D-glyceraldehyde-3-phosphate-lyase (glycerone-phosphate-forming) | D-fructofuranose 1,6-bisphosphate(4-) ⇌ D-glyceraldehyde 3-phosphate + glycerone phosphate | intracellular | 4.1.2.13 | LEPBI_I1424 | -
D-glyceraldehyde-3-phosphate aldose-ketose-isomerase | glycerone phosphate ⇌ D-glyceraldehyde 3-phosphate | intracellular | 5.3.1.1 | LEPBI_I2082 | -
D-Fructose 1-phosphate D-glyceraldehyde-3-phosphate-lyase | D-glyceraldehyde + glycerone phosphate ⇌ D-fructofuranose 1-phosphate(2-) | intracellular | 4.1.2.13 | LEPBI_I1424 | -
L-Fuculose-1-phosphate lactaldehyde-lyase | (S)-lactaldehyde + glycerone phosphate ⇌ L-fuculose 1-phosphate(2-) | intracellular | 4.1.2.17 | LEPBI_I1551 | -
ATP:D-fructose-6-phosphate 1-phosphotransferase | H(+) + D-fructofuranose 1,6-bisphosphate(4-) + ADP ⇌ ATP + beta-D-fructofuranose 6-phosphate(2-) | intracellular | 2.7.1.11 | LEPBI_II0179 or LEPBI_I1562 | -
D-Fructose-1,6-bisphosphate 1-phosphohydrolase | H2O + D-fructofuranose 1,6-bisphosphate(4-) ⇌ beta-D-fructofuranose 6-phosphate(2-) + phosphate | intracellular | 3.1.3.11 | LEPBI_I1562 or LEPBI_II0179 | -
D-mannose-6-phosphate aldose-ketose-isomerase | beta-D-fructofuranose 6-phosphate(2-) ⇌ D-mannopyranose 6-phosphate(2-) | intracellular | 5.3.1.8 | LEPBI_I3083 | -
D-mannose 6-phosphate 1,6-phosphomutase | alpha-D-mannose 1-phosphate(2-) ⇌ D-mannopyranose 6-phosphate(2-) | intracellular | 5.4.2.8 | LEPBI_I0516 or LEPBI_I2315 | -
diphosphate:D-fructose-6-phosphate 1-phosphotransferase | H(+) + D-fructofuranose 1,6-bisphosphate(4-) + phosphate ⇌ diphosphate(3-) + beta-D-fructofuranose 6-phosphate(2-) | intracellular | 2.7.1.90 | LEPBI_I1562 or LEPBI_II0179 | -
GTP:alpha-D-mannose-1-phosphate guanylyltransferase | H(+) + GTP + alpha-D-mannose 1-phosphate(2-) ⇌ diphosphate(3-) + GDP-alpha-D-mannose | intracellular | 2.7.7.13 | LEPBI_I0480 | -
GDP-mannose 4,6-hydro-lyase (GDP-4-dehydro-6-deoxy-D-mannose-forming) | H2O + GDP-4-dehydro-6-deoxy-alpha-D-mannose(2-) ⇌ GDP-alpha-D-mannose | intracellular | 4.2.1.47 | LEPBI_I0164 | -
GDP:D-mannose-1-phosphate guanylyltransferase | H(+) + GDP-alpha-D-mannose + phosphate ⇌ H(+) + GDP(2-) + alpha-D-mannose 1-phosphate(2-) | intracellular | 2.7.7.22 | LEPBI_I0480 | -
GDP-L-fucose:NADP+ 4-oxidoreductase (3,5-epimerizing) | H(+) + GDP-4-dehydro-6-deoxy-alpha-D-mannose(2-) + NADPH ⇌ GDP-beta-L-fucose(2-) + NADP(+) | intracellular | 1.1.1.271 | LEPBI_I2038 | -